Metabolic pathways - Paenibacillus durus (part 1 of 7)
KEGG pathway pdu01100
Organism: Paenibacillus durus (Prokaryotes > Bacteria > Bacilli > Paenibacillus)
Derived from the reference map by orthology, which does not show that the pathway is active here.
Class: Pathway map

[Fatty acid biosynthesis, elongation (module M00083, complete in this genome)]
(1) Acetyl-[acyl-carrier protein] + Malonyl-[acyl-carrier protein] <=> Acetoacetyl-[acp]. Acetyl-[acyl-carrier protein] + Malonyl-[acyl-carrier protein] <=> Acetoacetyl-[acp] + CO2 + Acyl-carrier protein (R04355, EC 2.3.1.179). Catalysed by 3-oxoacyl-[acyl-carrier-protein] synthase II: PDUR_13570, PDUR_21505.
(2) Acetoacetyl-[acp] <=> (3R)-3-Hydroxybutanoyl-[acyl-carrier protein]. (3R)-3-Hydroxybutanoyl-[acyl-carrier protein] + NADP+ <=> Acetoacetyl-[acp] + NADPH + H+ (R04533, EC 1.1.1.100). Catalysed by 3-oxoacyl-[acyl-carrier protein] reductase: PDUR_08185, PDUR_08325, PDUR_10340, PDUR_13560, PDUR_14095, PDUR_16215, PDUR_20445, PDUR_22915, PDUR_23775, PDUR_26355, PDUR_27320.
(3) (3R)-3-Hydroxybutanoyl-[acyl-carrier protein] <=> But-2-enoyl-[acyl-carrier protein]. (3R)-3-Hydroxybutanoyl-[acyl-carrier protein] <=> But-2-enoyl-[acyl-carrier protein] + H2O (R04428, EC 4.2.1.59). Catalysed by 3-hydroxyacyl-[acyl-carrier-protein] dehydratase: PDUR_14275, PDUR_25375.
(4) But-2-enoyl-[acyl-carrier protein] <=> Butyryl-[acp]. Butyryl-[acp] + NAD+ <=> But-2-enoyl-[acyl-carrier protein] + NADH + H+ (R04429, EC 1.3.1.9). Catalysed by enoyl-[acyl-carrier protein] reductase I: PDUR_03315. Alternatively: Butyryl-[acp] + NADP+ <=> But-2-enoyl-[acyl-carrier protein] + NADPH + H+ (R04430, EC 1.3.1.10). Catalysed by enoyl-[acyl-carrier protein] reductase I: PDUR_03315.
(5) Butyryl-[acp] + Malonyl-[acyl-carrier protein] <=> 3-Oxohexanoyl-[acp]. Butyryl-[acp] + Malonyl-[acyl-carrier protein] <=> 3-Oxohexanoyl-[acp] + CO2 + Acyl-carrier protein (R04952, EC 2.3.1.179). Catalysed by 3-oxoacyl-[acyl-carrier-protein] synthase II: PDUR_13570, PDUR_21505.
(6) 3-Oxohexanoyl-[acp] <=> (3R)-3-Hydroxyhexanoyl-[acyl-carrier protein]. (3R)-3-Hydroxyhexanoyl-[acyl-carrier protein] + NADP+ <=> 3-Oxohexanoyl-[acp] + NADPH + H+ (R04953, EC 1.1.1.100). Catalysed by 3-oxoacyl-[acyl-carrier protein] reductase: PDUR_08185, PDUR_08325, PDUR_10340, PDUR_13560, PDUR_14095, PDUR_16215, PDUR_20445, PDUR_22915, PDUR_23775, PDUR_26355, PDUR_27320.
(7) (3R)-3-Hydroxyhexanoyl-[acyl-carrier protein] <=> trans-Hex-2-enoyl-[acp]. (3R)-3-Hydroxyhexanoyl-[acyl-carrier protein] <=> trans-Hex-2-enoyl-[acp] + H2O (R04954, EC 4.2.1.59). Catalysed by 3-hydroxyacyl-[acyl-carrier-protein] dehydratase: PDUR_14275, PDUR_25375.
(8) trans-Hex-2-enoyl-[acp] <=> Hexanoyl-[acp]. Hexanoyl-[acp] + NAD+ <=> trans-Hex-2-enoyl-[acp] + NADH + H+ (R04955, EC 1.3.1.9). Catalysed by enoyl-[acyl-carrier protein] reductase I: PDUR_03315. Alternatively: Hexanoyl-[acp] + NADP+ <=> trans-Hex-2-enoyl-[acp] + NADPH + H+ (R04956, EC 1.3.1.10). Catalysed by enoyl-[acyl-carrier protein] reductase I: PDUR_03315.
(9) Hexanoyl-[acp] + Malonyl-[acyl-carrier protein] <=> 3-Oxooctanoyl-[acp]. Hexanoyl-[acp] + Malonyl-[acyl-carrier protein] <=> 3-Oxooctanoyl-[acp] + CO2 + Acyl-carrier protein (R04957, EC 2.3.1.179). Catalysed by 3-oxoacyl-[acyl-carrier-protein] synthase II: PDUR_13570, PDUR_21505.
(10) 3-Oxooctanoyl-[acp] <=> (3R)-3-Hydroxyoctanoyl-[acyl-carrier protein]. (3R)-3-Hydroxyoctanoyl-[acyl-carrier protein] + NADP+ <=> 3-Oxooctanoyl-[acp] + NADPH + H+ (R04536, EC 1.1.1.100). Catalysed by 3-oxoacyl-[acyl-carrier protein] reductase: PDUR_08185, PDUR_08325, PDUR_10340, PDUR_13560, PDUR_14095, PDUR_16215, PDUR_20445, PDUR_22915, PDUR_23775, PDUR_26355, PDUR_27320.
(11) (3R)-3-Hydroxyoctanoyl-[acyl-carrier protein] <=> trans-Oct-2-enoyl-[acp]. (3R)-3-Hydroxyoctanoyl-[acyl-carrier protein] <=> trans-Oct-2-enoyl-[acp] + H2O (R04537, EC 4.2.1.59). Catalysed by 3-hydroxyacyl-[acyl-carrier-protein] dehydratase: PDUR_14275, PDUR_25375.
(12) trans-Oct-2-enoyl-[acp] <=> Octanoyl-[acp]. Octanoyl-[acp] + NAD+ <=> trans-Oct-2-enoyl-[acp] + NADH + H+ (R04958, EC 1.3.1.9). Catalysed by enoyl-[acyl-carrier protein] reductase I: PDUR_03315. Alternatively: Octanoyl-[acp] + NADP+ <=> trans-Oct-2-enoyl-[acp] + NADPH + H+ (R04959, EC 1.3.1.10). Catalysed by enoyl-[acyl-carrier protein] reductase I: PDUR_03315.
(13) Octanoyl-[acp] + Malonyl-[acyl-carrier protein] <=> 3-Oxodecanoyl-[acp]. Octanoyl-[acp] + Malonyl-[acyl-carrier protein] <=> 3-Oxodecanoyl-[acp] + CO2 + Acyl-carrier protein (R04960, EC 2.3.1.179). Catalysed by 3-oxoacyl-[acyl-carrier-protein] synthase II: PDUR_13570, PDUR_21505.
(14) 3-Oxodecanoyl-[acp] <=> (3R)-3-Hydroxydecanoyl-[acyl-carrier protein]. (3R)-3-Hydroxydecanoyl-[acyl-carrier protein] + NADP+ <=> 3-Oxodecanoyl-[acp] + NADPH (R04534, EC 1.1.1.100). Catalysed by 3-oxoacyl-[acyl-carrier protein] reductase: PDUR_08185, PDUR_08325, PDUR_10340, PDUR_13560, PDUR_14095, PDUR_16215, PDUR_20445, PDUR_22915, PDUR_23775, PDUR_26355, PDUR_27320.
(15) (3R)-3-Hydroxydecanoyl-[acyl-carrier protein] <=> trans-Dec-2-enoyl-[acp]. (3R)-3-Hydroxydecanoyl-[acyl-carrier protein] <=> trans-Dec-2-enoyl-[acp] + H2O (R04535, EC 4.2.1.59). Catalysed by 3-hydroxyacyl-[acyl-carrier-protein] dehydratase: PDUR_14275, PDUR_25375.
(16) trans-Dec-2-enoyl-[acp] <=> Decanoyl-[acp]. Decanoyl-[acp] + NAD+ <=> trans-Dec-2-enoyl-[acp] + NADH + H+ (R04961, EC 1.3.1.9). Catalysed by enoyl-[acyl-carrier protein] reductase I: PDUR_03315. Alternatively: Decanoyl-[acp] + NADP+ <=> trans-Dec-2-enoyl-[acp] + NADPH + H+ (R04962, EC 1.3.1.10). Catalysed by enoyl-[acyl-carrier protein] reductase I: PDUR_03315.
(17) Decanoyl-[acp] + Malonyl-[acyl-carrier protein] <=> 3-Oxododecanoyl-[acp]. Decanoyl-[acp] + Malonyl-[acyl-carrier protein] <=> 3-Oxododecanoyl-[acp] + CO2 + Acyl-carrier protein (R04963, EC 2.3.1.179). Catalysed by 3-oxoacyl-[acyl-carrier-protein] synthase II: PDUR_13570, PDUR_21505.
(18) 3-Oxododecanoyl-[acp] <=> (3R)-3-Hydroxydodecanoyl-[acyl-carrier protein]. (3R)-3-Hydroxydodecanoyl-[acyl-carrier protein] + NADP+ <=> 3-Oxododecanoyl-[acp] + NADPH + H+ (R04964, EC 1.1.1.100). Catalysed by 3-oxoacyl-[acyl-carrier protein] reductase: PDUR_08185, PDUR_08325, PDUR_10340, PDUR_13560, PDUR_14095, PDUR_16215, PDUR_20445, PDUR_22915, PDUR_23775, PDUR_26355, PDUR_27320.
(19) (3R)-3-Hydroxydodecanoyl-[acyl-carrier protein] <=> trans-Dodec-2-enoyl-[acp]. (3R)-3-Hydroxydodecanoyl-[acyl-carrier protein] <=> trans-Dodec-2-enoyl-[acp] + H2O (R04965, EC 4.2.1.59). Catalysed by 3-hydroxyacyl-[acyl-carrier-protein] dehydratase: PDUR_14275, PDUR_25375.
(20) trans-Dodec-2-enoyl-[acp] <=> Dodecanoyl-[acyl-carrier protein]. Dodecanoyl-[acyl-carrier protein] + NAD+ <=> trans-Dodec-2-enoyl-[acp] + NADH + H+ (R04724, EC 1.3.1.9). Catalysed by enoyl-[acyl-carrier protein] reductase I: PDUR_03315. Alternatively: Dodecanoyl-[acyl-carrier protein] + NADP+ <=> trans-Dodec-2-enoyl-[acp] + NADPH + H+ (R04725, EC 1.3.1.10). Catalysed by enoyl-[acyl-carrier protein] reductase I: PDUR_03315.
(21) Dodecanoyl-[acyl-carrier protein] + Malonyl-[acyl-carrier protein] <=> 3-Oxotetradecanoyl-[acp]. Dodecanoyl-[acyl-carrier protein] + Malonyl-[acyl-carrier protein] <=> 3-Oxotetradecanoyl-[acp] + CO2 + Acyl-carrier protein (R04726, EC 2.3.1.179). Catalysed by 3-oxoacyl-[acyl-carrier-protein] synthase II: PDUR_13570, PDUR_21505.
(22) 3-Oxotetradecanoyl-[acp] <=> (3R)-3-Hydroxytetradecanoyl-[acyl-carrier protein]. (3R)-3-Hydroxytetradecanoyl-[acyl-carrier protein] + NADP+ <=> 3-Oxotetradecanoyl-[acp] + NADPH + H+ (R04566, EC 1.1.1.100). Catalysed by 3-oxoacyl-[acyl-carrier protein] reductase: PDUR_08185, PDUR_08325, PDUR_10340, PDUR_13560, PDUR_14095, PDUR_16215, PDUR_20445, PDUR_22915, PDUR_23775, PDUR_26355, PDUR_27320.
(23) (3R)-3-Hydroxytetradecanoyl-[acyl-carrier protein] <=> trans-Tetradec-2-enoyl-[acp]. (3R)-3-Hydroxytetradecanoyl-[acyl-carrier protein] <=> trans-Tetradec-2-enoyl-[acp] + H2O (R04568, EC 4.2.1.59). Catalysed by 3-hydroxyacyl-[acyl-carrier-protein] dehydratase: PDUR_14275, PDUR_25375.
(24) trans-Tetradec-2-enoyl-[acp] <=> Tetradecanoyl-[acp]. Tetradecanoyl-[acp] + NAD+ <=> trans-Tetradec-2-enoyl-[acp] + NADH + H+ (R04966, EC 1.3.1.9). Catalysed by enoyl-[acyl-carrier protein] reductase I: PDUR_03315. Alternatively: Tetradecanoyl-[acp] + NADP+ <=> trans-Tetradec-2-enoyl-[acp] + NADPH + H+ (R04967, EC 1.3.1.10). Catalysed by enoyl-[acyl-carrier protein] reductase I: PDUR_03315.
(25) Tetradecanoyl-[acp] + Malonyl-[acyl-carrier protein] <=> 3-Oxohexadecanoyl-[acp]. Tetradecanoyl-[acp] + Malonyl-[acyl-carrier protein] <=> 3-Oxohexadecanoyl-[acp] + CO2 + Acyl-carrier protein (R04968, EC 2.3.1.179). Catalysed by 3-oxoacyl-[acyl-carrier-protein] synthase II: PDUR_13570, PDUR_21505.
(26) 3-Oxohexadecanoyl-[acp] <=> (3R)-3-Hydroxypalmitoyl-[acyl-carrier protein]. (3R)-3-Hydroxypalmitoyl-[acyl-carrier protein] + NADP+ <=> 3-Oxohexadecanoyl-[acp] + NADPH + H+ (R04543, EC 1.1.1.100). Catalysed by 3-oxoacyl-[acyl-carrier protein] reductase: PDUR_08185, PDUR_08325, PDUR_10340, PDUR_13560, PDUR_14095, PDUR_16215, PDUR_20445, PDUR_22915, PDUR_23775, PDUR_26355, PDUR_27320.
(27) (3R)-3-Hydroxypalmitoyl-[acyl-carrier protein] <=> trans-Hexadec-2-enoyl-[acp]. (3R)-3-Hydroxypalmitoyl-[acyl-carrier protein] <=> trans-Hexadec-2-enoyl-[acp] + H2O (R04544, EC 4.2.1.59). Catalysed by 3-hydroxyacyl-[acyl-carrier-protein] dehydratase: PDUR_14275, PDUR_25375.
(28) trans-Hexadec-2-enoyl-[acp] <=> Hexadecanoyl-[acp]. Hexadecanoyl-[acp] + NAD+ <=> trans-Hexadec-2-enoyl-[acp] + NADH + H+ (R04969, EC 1.3.1.9). Catalysed by enoyl-[acyl-carrier protein] reductase I: PDUR_03315. Alternatively: Hexadecanoyl-[acp] + NADP+ <=> trans-Hexadec-2-enoyl-[acp] + NADPH + H+ (R04970, EC 1.3.1.10). Catalysed by enoyl-[acyl-carrier protein] reductase I: PDUR_03315.

[Tetrahydrofolate biosynthesis, GTP => THF (module M00126, complete in this genome)]
(1) GTP <=> Formamidopyrimidine nucleoside triphosphate. GTP + H2O <=> Formamidopyrimidine nucleoside triphosphate (R00428, EC 3.5.4.16). Catalysed by GTP cyclohydrolase IA: PDUR_03230.
(2) Formamidopyrimidine nucleoside triphosphate <=> 2,5-Diaminopyrimidine nucleoside triphosphate. Formamidopyrimidine nucleoside triphosphate + H2O <=> 2,5-Diaminopyrimidine nucleoside triphosphate + Formate (R05046, EC 3.5.4.16). Catalysed by GTP cyclohydrolase IA: PDUR_03230.
(3) 2,5-Diaminopyrimidine nucleoside triphosphate <=> 2,5-Diamino-6-(5'-triphosphoryl-3',4'-trihydroxy-2'-oxopentyl)-amino-4-oxopyrimidine (R05048, EC 3.5.4.16). Catalysed by GTP cyclohydrolase IA: PDUR_03230.
(4) 2,5-Diamino-6-(5'-triphosphoryl-3',4'-trihydroxy-2'-oxopentyl)-amino-4-oxopyrimidine <=> 7,8-Dihydroneopterin 3'-triphosphate. 7,8-Dihydroneopterin 3'-triphosphate + H2O <=> 2,5-Diamino-6-(5'-triphosphoryl-3',4'-trihydroxy-2'-oxopentyl)-amino-4-oxopyrimidine (R04639, EC 3.5.4.16). Catalysed by GTP cyclohydrolase IA: PDUR_03230.
(5) 7,8-Dihydroneopterin 3'-triphosphate <=> Dihydroneopterin phosphate. Reaction R04638. No gene is listed for this step.
(6) Dihydroneopterin phosphate <=> 7,8-Dihydroneopterin. Reaction R04621. No gene is listed for this step.
  Alternative to steps 5-6: 7,8-Dihydroneopterin 3'-triphosphate <=> 7,8-Dihydroneopterin. 7,8-Dihydroneopterin 3'-triphosphate + 3 H2O <=> 7,8-Dihydroneopterin + 3 Orthophosphate (R04620, EC 3.1.3.1). Catalysed by alkaline phosphatase: PDUR_24730.
(7) 7,8-Dihydroneopterin <=> 6-(Hydroxymethyl)-7,8-dihydropterin. 7,8-Dihydroneopterin <=> Glycolaldehyde + 6-(Hydroxymethyl)-7,8-dihydropterin (R03504, EC 4.1.2.25). Catalysed by 7,8-dihydroneopterin aldolase/epimerase/oxygenase: PDUR_00355.
(8) 6-(Hydroxymethyl)-7,8-dihydropterin <=> 6-Hydroxymethyl-7,8-dihydropterin diphosphate. ATP + 6-(Hydroxymethyl)-7,8-dihydropterin <=> AMP + 6-Hydroxymethyl-7,8-dihydropterin diphosphate (R03503, EC 2.7.6.3). Catalysed by 2-amino-4-hydroxy-6-hydroxymethyldihydropteridine diphosphokinase: PDUR_00360.
(9) From the product of step 7: 6-(Hydroxymethyl)-7,8-dihydropterin <=> Dihydropteroate. 6-(Hydroxymethyl)-7,8-dihydropterin + 4-Aminobenzoate <=> Dihydropteroate + H2O (R03066, EC 2.5.1.15). Catalysed by dihydropteroate synthase: PDUR_00350.
(10) From the product of step 8: 6-Hydroxymethyl-7,8-dihydropterin diphosphate <=> Dihydropteroate. 6-Hydroxymethyl-7,8-dihydropterin diphosphate + 4-Aminobenzoate <=> Diphosphate + Dihydropteroate (R03067, EC 2.5.1.15). Catalysed by dihydropteroate synthase: PDUR_00350.
(11) Dihydropteroate <=> Dihydrofolate. ATP + Dihydropteroate + L-Glutamate <=> ADP + Orthophosphate + Dihydrofolate (R02237, EC 6.3.2.12, 6.3.2.17). Catalysed by dihydrofolate synthase / folylpolyglutamate synthase: PDUR_20870.
(12) Dihydrofolate <=> Tetrahydrofolate. Tetrahydrofolate + NAD+ <=> Dihydrofolate + NADH + H+ (R00936, EC 1.5.1.3). Catalysed by dihydrofolate reductase: PDUR_15595. Alternatively: Tetrahydrofolate + NADP+ <=> Dihydrofolate + NADPH + H+ (R00939, EC 1.5.1.3). Catalysed by dihydrofolate reductase: PDUR_15595.

[De novo purine biosynthesis, PRPP + glutamine => IMP (module M00048, complete in this genome)]
(1) 5-Phospho-alpha-D-ribose 1-diphosphate + L-Glutamine <=> 5-Phosphoribosylamine. 5-Phosphoribosylamine + Diphosphate + L-Glutamate <=> L-Glutamine + 5-Phospho-alpha-D-ribose 1-diphosphate + H2O (R01072, EC 2.4.2.14). Catalysed by amidophosphoribosyltransferase: PDUR_03610.
(2) 5-Phosphoribosylamine <=> 5'-Phosphoribosylglycinamide. ATP + 5-Phosphoribosylamine + Glycine <=> ADP + Orthophosphate + 5'-Phosphoribosylglycinamide (R04144, EC 6.3.4.13). Catalysed by phosphoribosylamine---glycine ligase: PDUR_03635.
(3) 5'-Phosphoribosylglycinamide <=> 5'-Phosphoribosyl-N-formylglycinamide. 10-Formyltetrahydrofolate + 5'-Phosphoribosylglycinamide <=> Tetrahydrofolate + 5'-Phosphoribosyl-N-formylglycinamide (R04325, EC 2.1.2.2). Catalysed by phosphoribosylglycinamide formyltransferase 1: PDUR_03625. Alternatively: Formate + ATP + 5'-Phosphoribosylglycinamide <=> ADP + Orthophosphate + 5'-Phosphoribosyl-N-formylglycinamide (R06974, EC 6.3.1.21). Catalysed by phosphoribosylglycinamide formyltransferase 2: purT (PDUR_17140).
(4) 5'-Phosphoribosyl-N-formylglycinamide <=> 2-(Formamido)-N1-(5'-phosphoribosyl)acetamidine. ATP + 5'-Phosphoribosyl-N-formylglycinamide + L-Glutamine + H2O <=> ADP + Orthophosphate + 2-(Formamido)-N1-(5'-phosphoribosyl)acetamidine + L-Glutamate (R04463, EC 6.3.5.3). Catalysed by phosphoribosylformylglycinamidine synthase subunit PurS: PDUR_03595; phosphoribosylformylglycinamidine synthase subunit PurQ / glutaminase: PDUR_03600; phosphoribosylformylglycinamidine synthase subunit PurL: PDUR_03605.
(5) 2-(Formamido)-N1-(5'-phosphoribosyl)acetamidine <=> Aminoimidazole ribotide. ATP + 2-(Formamido)-N1-(5'-phosphoribosyl)acetamidine <=> ADP + Orthophosphate + Aminoimidazole ribotide (R04208, EC 6.3.3.1). Catalysed by phosphoribosylformylglycinamidine cyclo-ligase: PDUR_03620, PDUR_26865.
(6) Aminoimidazole ribotide <=> 5-Carboxyamino-1-(5-phospho-D-ribosyl)imidazole. ATP + Aminoimidazole ribotide + HCO3- <=> ADP + Orthophosphate + 5-Carboxyamino-1-(5-phospho-D-ribosyl)imidazole (R07404, EC 6.3.4.18). Catalysed by 5-(carboxyamino)imidazole ribonucleotide synthase: PDUR_03580.
(7) 5-Carboxyamino-1-(5-phospho-D-ribosyl)imidazole <=> 1-(5-Phospho-D-ribosyl)-5-amino-4-imidazolecarboxylate (R07405, EC 5.4.99.18). Catalysed by 5-(carboxyamino)imidazole ribonucleotide mutase: PDUR_03575.
(8) 1-(5-Phospho-D-ribosyl)-5-amino-4-imidazolecarboxylate <=> 1-(5'-Phosphoribosyl)-5-amino-4-(N-succinocarboxamide)-imidazole. ATP + 1-(5-Phospho-D-ribosyl)-5-amino-4-imidazolecarboxylate + L-Aspartate <=> ADP + Orthophosphate + 1-(5'-Phosphoribosyl)-5-amino-4-(N-succinocarboxamide)-imidazole (R04591, EC 6.3.2.6). Catalysed by phosphoribosylaminoimidazole-succinocarboxamide synthase: PDUR_03590.
(9) 1-(5'-Phosphoribosyl)-5-amino-4-(N-succinocarboxamide)-imidazole <=> 1-(5'-Phosphoribosyl)-5-amino-4-imidazolecarboxamide. 1-(5'-Phosphoribosyl)-5-amino-4-(N-succinocarboxamide)-imidazole <=> Fumarate + 1-(5'-Phosphoribosyl)-5-amino-4-imidazolecarboxamide (R04559, EC 4.3.2.2). Catalysed by adenylosuccinate lyase: PDUR_03585.
(10) 1-(5'-Phosphoribosyl)-5-amino-4-imidazolecarboxamide <=> 1-(5'-Phosphoribosyl)-5-formamido-4-imidazolecarboxamide. 10-Formyltetrahydrofolate + 1-(5'-Phosphoribosyl)-5-amino-4-imidazolecarboxamide <=> Tetrahydrofolate + 1-(5'-Phosphoribosyl)-5-formamido-4-imidazolecarboxamide (R04560, EC 2.1.2.3). Catalysed by phosphoribosylaminoimidazolecarboxamide formyltransferase / IMP cyclohydrolase: purH (PDUR_03630), PDUR_11660.
(11) 1-(5'-Phosphoribosyl)-5-formamido-4-imidazolecarboxamide <=> IMP. IMP + H2O <=> 1-(5'-Phosphoribosyl)-5-formamido-4-imidazolecarboxamide (R01127, EC 3.5.4.10). Catalysed by phosphoribosylaminoimidazolecarboxamide formyltransferase / IMP cyclohydrolase: purH, PDUR_11660.

[Pentose phosphate pathway (Pentose phosphate cycle) (module M00004, complete in this genome)]
(1) beta-D-Glucose 6-phosphate <=> D-Glucono-1,5-lactone 6-phosphate. beta-D-Glucose 6-phosphate + NADP+ <=> D-Glucono-1,5-lactone 6-phosphate + NADPH + H+ (R02736, EC 1.1.1.363, 1.1.1.49). Catalysed by glucose-6-phosphate 1-dehydrogenase: PDUR_22960. Alternatively: beta-D-Glucose 6-phosphate + NAD+ <=> D-Glucono-1,5-lactone 6-phosphate + NADH + H+ (R10907, EC 1.1.1.363). Catalysed by glucose-6-phosphate 1-dehydrogenase: PDUR_22960.
(2) D-Glucono-1,5-lactone 6-phosphate <=> 6-Phospho-D-gluconate. D-Glucono-1,5-lactone 6-phosphate + H2O <=> 6-Phospho-D-gluconate (R02035, EC 3.1.1.31). Catalysed by 6-phosphogluconolactonase: PDUR_01985, PDUR_12915.
(3) 6-Phospho-D-gluconate <=> D-Ribulose 5-phosphate. 6-Phospho-D-gluconate + NADP+ <=> D-Ribulose 5-phosphate + CO2 + NADPH + H+ (R01528, EC 1.1.1.44). Catalysed by 6-phosphogluconate dehydrogenase: PDUR_00780, PDUR_12495. Alternatively: 6-Phospho-D-gluconate + NAD+ <=> D-Ribulose 5-phosphate + CO2 + NADH + H+ (R10221, EC 1.1.1.343). Catalysed by 6-phosphogluconate dehydrogenase: PDUR_00780, PDUR_12495.
(4) D-Ribulose 5-phosphate <=> D-Xylulose 5-phosphate (R01529, EC 5.1.3.1). Catalysed by ribulose-phosphate 3-epimerase: PDUR_12790.
(5) From the product of step 3: D-Ribulose 5-phosphate <=> D-Ribose 5-phosphate. D-Ribose 5-phosphate <=> D-Ribulose 5-phosphate (R01056, EC 5.3.1.6). Catalysed by ribose 5-phosphate isomerase A: PDUR_12965, PDUR_16885; ribose 5-phosphate isomerase B: PDUR_06935.
(6) D-Ribose 5-phosphate + D-Xylulose 5-phosphate <=> Sedoheptulose 7-phosphate + D-Glyceraldehyde 3-phosphate. Sedoheptulose 7-phosphate + D-Glyceraldehyde 3-phosphate <=> D-Ribose 5-phosphate + D-Xylulose 5-phosphate (R01641, EC 2.2.1.1). Catalysed by transketolase: PDUR_07325.
(7) Sedoheptulose 7-phosphate + D-Glyceraldehyde 3-phosphate <=> D-Erythrose 4-phosphate + D-Fructose 6-phosphate (R08575, EC 2.2.1.2). Catalysed by transaldolase: PDUR_12945.
(8) D-Erythrose 4-phosphate + D-Xylulose 5-phosphate <=> D-Fructose 6-phosphate + D-Glyceraldehyde 3-phosphate. D-Fructose 6-phosphate + D-Glyceraldehyde 3-phosphate <=> D-Erythrose 4-phosphate + D-Xylulose 5-phosphate (R01067, EC 2.2.1.1). Catalysed by transketolase: PDUR_07325.
(9) D-Fructose 6-phosphate <=> alpha-D-Glucose 6-phosphate. alpha-D-Glucose 6-phosphate <=> D-Fructose 6-phosphate (R13199, EC 5.3.1.9). Catalysed by glucose-6-phosphate isomerase: PDUR_07350.
(10) alpha-D-Glucose 6-phosphate <=> beta-D-Glucose 6-phosphate (R02739, EC 5.3.1.9). Catalysed by glucose-6-phosphate isomerase: PDUR_07350.

[Citrate cycle (TCA cycle, Krebs cycle) (module M00009, complete in this genome)]
(1) Acetyl-CoA + Oxaloacetate <=> Citrate. Citrate + CoA <=> Acetyl-CoA + H2O + Oxaloacetate (R00351, EC 2.3.3.1, 2.3.3.5). Catalysed by citrate synthase: PDUR_09830.
(2) Citrate <=> Isocitrate. Citrate <=> cis-Aconitate + H2O (R01325, EC 4.2.1.3). Catalysed by aconitate hydratase: PDUR_03290. Then: Isocitrate <=> cis-Aconitate + H2O (R01900, EC 4.2.1.3). Catalysed by aconitate hydratase: PDUR_03290. Alternatively: Citrate <=> Isocitrate (R01324, EC 4.2.1.3). Catalysed by aconitate hydratase: PDUR_03290.
(3) Isocitrate <=> 2-Oxoglutarate. Isocitrate + NADP+ <=> Oxalosuccinate + NADPH + H+ (R01899, EC 1.1.1.42). Catalysed by isocitrate dehydrogenase: PDUR_09835. Then: Oxalosuccinate <=> 2-Oxoglutarate + CO2 (R00268, EC 1.1.1.42). Catalysed by isocitrate dehydrogenase: PDUR_09835. Alternatively: Isocitrate + NADP+ <=> 2-Oxoglutarate + CO2 + NADPH + H+ (R00267, EC 1.1.1.42). Catalysed by isocitrate dehydrogenase: PDUR_09835.
(4) 2-Oxoglutarate + Enzyme N6-(lipoyl)lysine => [Dihydrolipoyllysine-residue succinyltransferase] S-succinyldihydrolipoyllysine. 2-Oxoglutarate + Thiamin diphosphate <=> 3-Carboxy-1-hydroxypropyl-ThPP + CO2 (R00621, EC 1.2.4.2). Catalysed by 2-oxoglutarate dehydrogenase E1 component: PDUR_01835. Then: 3-Carboxy-1-hydroxypropyl-ThPP + Enzyme N6-(lipoyl)lysine <=> [Dihydrolipoyllysine-residue succinyltransferase] S-succinyldihydrolipoyllysine + Thiamin diphosphate (R03316, EC 1.2.4.2). Catalysed by 2-oxoglutarate dehydrogenase E1 component: PDUR_01835. Alternatively: 2-Oxoglutarate + Enzyme N6-(lipoyl)lysine <=> [Dihydrolipoyllysine-residue succinyltransferase] S-succinyldihydrolipoyllysine + CO2 (R01700, EC 1.2.4.2). Catalysed by 2-oxoglutarate dehydrogenase E1 component: PDUR_01835.
(5) [Dihydrolipoyllysine-residue succinyltransferase] S-succinyldihydrolipoyllysine => Succinyl-CoA + Enzyme N6-(dihydrolipoyl)lysine. Succinyl-CoA + Enzyme N6-(dihydrolipoyl)lysine <=> CoA + [Dihydrolipoyllysine-residue succinyltransferase] S-succinyldihydrolipoyllysine (R02570, EC 2.3.1.61). Catalysed by 2-oxoglutarate dehydrogenase E2 component (dihydrolipoamide succinyltransferase): PDUR_01830.
(6) Enzyme N6-(dihydrolipoyl)lysine <=> Enzyme N6-(lipoyl)lysine. Enzyme N6-(dihydrolipoyl)lysine + NAD+ <=> Enzyme N6-(lipoyl)lysine + NADH + H+ (R07618, EC 1.8.1.4). Catalysed by dihydrolipoyl dehydrogenase: PDUR_15605, PDUR_17970, PDUR_22485.
(7) Succinyl-CoA <=> Succinate. ATP + Succinate + CoA <=> ADP + Orthophosphate + Succinyl-CoA (R00405, EC 6.2.1.5). Catalysed by succinyl-CoA synthetase alpha subunit: PDUR_16635; succinyl-CoA synthetase beta subunit: sucC (PDUR_16640).
(8) Succinate <=> Fumarate. Quinone + Succinate <=> Hydroquinone + Fumarate (R02164, EC 1.3.5.1). Catalysed by succinate dehydrogenase flavoprotein subunit: sdhA (PDUR_21920); succinate dehydrogenase iron-sulfur subunit: sdhB (PDUR_21915); succinate dehydrogenase cytochrome b subunit: PDUR_21925.
(9) Fumarate <=> (S)-Malate. (S)-Malate <=> Fumarate + H2O (R01082, EC 4.2.1.2). Catalysed by fumarate hydratase, class I: PDUR_09880; fumarate hydratase, class II: PDUR_08715.
(10) (S)-Malate <=> Oxaloacetate. (S)-Malate + Quinone <=> Oxaloacetate + Hydroquinone (R00361, EC 1.1.5.4). Catalysed by malate dehydrogenase (quinone): PDUR_27325.

[Valine/isoleucine biosynthesis, pyruvate => valine / 2-oxobutanoate => isoleucine (module M00019, complete in this genome)]
(1) Pyruvate <=> (S)-2-Acetolactate. (S)-2-Acetolactate + CO2 <=> 2 Pyruvate (R00226, EC 2.2.1.6). Catalysed by acetolactate synthase I/II/III large subunit: PDUR_05190, PDUR_07755, PDUR_16810, PDUR_19715; acetolactate synthase I/III small subunit: PDUR_07760.
(2) (S)-2-Acetolactate <=> 3-Hydroxy-3-methyl-2-oxobutanoic acid (R05071, EC 1.1.1.86). Catalysed by ketol-acid reductoisomerase: PDUR_07765.
(3) 3-Hydroxy-3-methyl-2-oxobutanoic acid => (R)-2,3-Dihydroxy-3-methylbutanoate. (R)-2,3-Dihydroxy-3-methylbutanoate + NADP+ <=> 3-Hydroxy-3-methyl-2-oxobutanoic acid + NADPH + H+ (R04440, EC 1.1.1.86). Catalysed by ketol-acid reductoisomerase: PDUR_07765.
  Alternative to steps 2-3: (S)-2-Acetolactate => (R)-2,3-Dihydroxy-3-methylbutanoate. (R)-2,3-Dihydroxy-3-methylbutanoate + NADP+ <=> (S)-2-Acetolactate + NADPH + H+ (R04439, EC 1.1.1.86). Catalysed by ketol-acid reductoisomerase: PDUR_07765.
(4) (R)-2,3-Dihydroxy-3-methylbutanoate <=> 3-Methyl-2-oxobutanoic acid. (R)-2,3-Dihydroxy-3-methylbutanoate <=> 3-Methyl-2-oxobutanoic acid + H2O (R04441, EC 4.2.1.9). Catalysed by dihydroxy-acid dehydratase: PDUR_09105, PDUR_26975.
(5) 3-Methyl-2-oxobutanoic acid <=> L-Valine. L-Valine + 2-Oxoglutarate <=> 3-Methyl-2-oxobutanoic acid + L-Glutamate (R01214, EC 2.6.1.42). Catalysed by branched-chain amino acid aminotransferase: PDUR_20740.
(6) New starting compound: 2-Oxobutanoate <=> (S)-2-Aceto-2-hydroxybutanoate. Pyruvate + 2-Oxobutanoate <=> (S)-2-Aceto-2-hydroxybutanoate + CO2 (R08648, EC 2.2.1.6). Catalysed by acetolactate synthase I/II/III large subunit: PDUR_05190, PDUR_07755, PDUR_16810, PDUR_19715; acetolactate synthase I/III small subunit: PDUR_07760.
(7) (S)-2-Aceto-2-hydroxybutanoate <=> (R)-3-Hydroxy-3-methyl-2-oxopentanoate (R05069, EC 1.1.1.86). Catalysed by ketol-acid reductoisomerase: PDUR_07765.
(8) (R)-3-Hydroxy-3-methyl-2-oxopentanoate => (R)-2,3-Dihydroxy-3-methylpentanoate. (R)-2,3-Dihydroxy-3-methylpentanoate + NADP+ <=> (R)-3-Hydroxy-3-methyl-2-oxopentanoate + NADPH + H+ (R05068, EC 1.1.1.86). Catalysed by ketol-acid reductoisomerase: PDUR_07765.
(9) (R)-2,3-Dihydroxy-3-methylpentanoate <=> (S)-3-Methyl-2-oxopentanoic acid. (R)-2,3-Dihydroxy-3-methylpentanoate <=> (S)-3-Methyl-2-oxopentanoic acid + H2O (R05070, EC 4.2.1.9). Catalysed by dihydroxy-acid dehydratase: PDUR_09105, PDUR_26975.
(10) (S)-3-Methyl-2-oxopentanoic acid <=> L-Isoleucine. L-Isoleucine + 2-Oxoglutarate <=> (S)-3-Methyl-2-oxopentanoic acid + L-Glutamate (R02199, EC 2.6.1.42). Catalysed by branched-chain amino acid aminotransferase: PDUR_20740.

[Histidine biosynthesis, PRPP => histidine (module M00026, complete in this genome)]
(1) 5-Phospho-alpha-D-ribose 1-diphosphate <=> 1-(5-Phospho-D-ribosyl)-ATP. 1-(5-Phospho-D-ribosyl)-ATP + Diphosphate <=> ATP + 5-Phospho-alpha-D-ribose 1-diphosphate (R01071, EC 2.4.2.17). Catalysed by ATP phosphoribosyltransferase: PDUR_00790, PDUR_26855; ATP phosphoribosyltransferase regulatory subunit: PDUR_00785.
(2) 1-(5-Phospho-D-ribosyl)-ATP <=> Phosphoribosyl-AMP. 1-(5-Phospho-D-ribosyl)-ATP + H2O <=> Phosphoribosyl-AMP + Diphosphate (R04035, EC 3.6.1.31). Catalysed by phosphoribosyl-AMP cyclohydrolase / phosphoribosyl-ATP pyrophosphohydrolase: PDUR_00825.
(3) Phosphoribosyl-AMP <=> 5-(5-Phospho-D-ribosylaminoformimino)-1-(5-phosphoribosyl)-imidazole-4-carboxamide. Phosphoribosyl-AMP + H2O <=> 5-(5-Phospho-D-ribosylaminoformimino)-1-(5-phosphoribosyl)-imidazole-4-carboxamide (R04037, EC 3.5.4.19). Catalysed by phosphoribosyl-AMP cyclohydrolase / phosphoribosyl-ATP pyrophosphohydrolase: PDUR_00825.
(4) 5-(5-Phospho-D-ribosylaminoformimino)-1-(5-phosphoribosyl)-imidazole-4-carboxamide <=> N-(5'-Phospho-D-1'-ribulosylformimino)-5-amino-1-(5''-phospho-D-ribosyl)-4-imidazolecarboxamide (R04640, EC 5.3.1.16). Catalysed by phosphoribosylformimino-5-aminoimidazole carboxamide ribotide isomerase: PDUR_00810.
(5) N-(5'-Phospho-D-1'-ribulosylformimino)-5-amino-1-(5''-phospho-D-ribosyl)-4-imidazolecarboxamide <=> D-erythro-1-(Imidazol-4-yl)glycerol 3-phosphate. N-(5'-Phospho-D-1'-ribulosylformimino)-5-amino-1-(5''-phospho-D-ribosyl)-4-imidazolecarboxamide + L-Glutamine <=> D-erythro-1-(Imidazol-4-yl)glycerol 3-phosphate + 1-(5'-Phosphoribosyl)-5-amino-4-imidazolecarboxamide + L-Glutamate (R04558, EC 4.3.2.10). Catalysed by imidazole glycerol-phosphate synthase subunit HisF: PDUR_00820; imidazole glycerol-phosphate synthase subunit HisH: hisH (PDUR_00805).
(6) D-erythro-1-(Imidazol-4-yl)glycerol 3-phosphate <=> 3-(Imidazol-4-yl)-2-oxopropyl phosphate. D-erythro-1-(Imidazol-4-yl)glycerol 3-phosphate <=> 3-(Imidazol-4-yl)-2-oxopropyl phosphate + H2O (R03457, EC 4.2.1.19). Catalysed by imidazoleglycerol-phosphate dehydratase: PDUR_00800.
(7) 3-(Imidazol-4-yl)-2-oxopropyl phosphate <=> L-Histidinol phosphate. L-Histidinol phosphate + 2-Oxoglutarate <=> 3-(Imidazol-4-yl)-2-oxopropyl phosphate + L-Glutamate (R03243, EC 2.6.1.9). Catalysed by histidinol-phosphate aminotransferase: PDUR_14835, PDUR_17410.
(8) L-Histidinol phosphate <=> L-Histidinol. L-Histidinol phosphate + H2O <=> L-Histidinol + Orthophosphate (R03013, EC 3.1.3.15). Catalysed by histidinol-phosphatase (PHP family): PDUR_00830, PDUR_21880.
(9) L-Histidinol <=> L-Histidinal. L-Histidinol + NAD+ <=> L-Histidinal + NADH + H+ (R03012, EC 1.1.1.23). Catalysed by histidinol dehydrogenase: PDUR_00795.
(10) L-Histidinal <=> L-Histidine. L-Histidinal + H2O + NAD+ <=> L-Histidine + NADH + H+ (R01163, EC 1.1.1.23). Catalysed by histidinol dehydrogenase: PDUR_00795.

[Glycolysis (Embden-Meyerhof pathway), glucose => pyruvate (module M00001, complete in this genome)]
(1) alpha-D-Glucose <=> alpha-D-Glucose 6-phosphate. ATP + alpha-D-Glucose <=> ADP + alpha-D-Glucose 6-phosphate (R01786, EC 2.7.1.2). Catalysed by glucokinase: PDUR_00865.
(2) alpha-D-Glucose 6-phosphate <=> D-Fructose 6-phosphate. Reaction R13199 (PDUR_07350), as in step 9 of module M00004.
(3) D-Fructose 6-phosphate <=> D-Fructose 1,6-bisphosphate. ATP + D-Fructose 6-phosphate <=> ADP + D-Fructose 1,6-bisphosphate (R00756, EC 2.7.1.11). Catalysed by 6-phosphofructokinase 1: PDUR_11035; 6-phosphofructokinase 2: PDUR_10475.
(4) D-Fructose 1,6-bisphosphate <=> Glycerone phosphate + D-Glyceraldehyde 3-phosphate (R01068, EC 4.1.2.13). Catalysed by fructose-bisphosphate aldolase, class II: PDUR_00610.
(5) Glycerone phosphate <=> D-Glyceraldehyde 3-phosphate. D-Glyceraldehyde 3-phosphate <=> Glycerone phosphate (R01015, EC 5.3.1.1). Catalysed by triosephosphate isomerase (TIM): tpiA (PDUR_00930).
(6) D-Glyceraldehyde 3-phosphate <=> 3-Phospho-D-glyceroyl phosphate. D-Glyceraldehyde 3-phosphate + Orthophosphate + NAD+ <=> 3-Phospho-D-glyceroyl phosphate + NADH + H+ (R01061, EC 1.2.1.12). Catalysed by glyceraldehyde 3-phosphate dehydrogenase (phosphorylating): PDUR_00920.
(7) 3-Phospho-D-glyceroyl phosphate <=> 3-Phospho-D-glycerate. ATP + 3-Phospho-D-glycerate <=> ADP + 3-Phospho-D-glyceroyl phosphate (R01512, EC 2.7.2.3). Catalysed by phosphoglycerate kinase: pgk (PDUR_00925).
(8) 3-Phospho-D-glycerate <=> 2-Phospho-D-glycerate. 2-Phospho-D-glycerate <=> 3-Phospho-D-glycerate (R01518, EC 5.4.2.11, 5.4.2.12). Catalysed by 2,3-bisphosphoglycerate-dependent phosphoglycerate mutase: PDUR_06755, gpmA (PDUR_21645); 2,3-bisphosphoglycerate-independent phosphoglycerate mutase: PDUR_00935.
(9) 2-Phospho-D-glycerate <=> Phosphoenolpyruvate. 2-Phospho-D-glycerate <=> Phosphoenolpyruvate + H2O (R00658, EC 4.2.1.11). Catalysed by enolase 1/2/3: eno (PDUR_00940).
(10) Phosphoenolpyruvate <=> Pyruvate. ATP + Pyruvate <=> ADP + Phosphoenolpyruvate (R00200, EC 2.7.1.40). Catalysed by pyruvate kinase: PDUR_09810.

[Methionine biosynthesis, aspartate => homoserine => methionine (module M00017, complete in this genome)]
(1) L-Aspartate <=> 4-Phospho-L-aspartate. ATP + L-Aspartate <=> ADP + 4-Phospho-L-aspartate (R00480, EC 2.7.2.4). Catalysed by aspartate kinase: PDUR_16265, PDUR_18475.
(2) 4-Phospho-L-aspartate <=> L-Aspartate 4-semialdehyde. L-Aspartate 4-semialdehyde + Orthophosphate + NADP+ <=> 4-Phospho-L-aspartate + NADPH + H+ (R02291, EC 1.2.1.11). Catalysed by aspartate-semialdehyde dehydrogenase: PDUR_17825.
